Path2Models BMID000000141049: Carbon fixation in photosynthetic organisms
Organism: Shewanella pealeana (strain ATCC 700345 / ANG-SQ1)
21 reactions and 43 genes.
The model assigns no subsystems; reactions are grouped by the KEGG pathway of their KEGG reaction, so a group may be only a fragment of its pathway. Arrows are two-way because the pipeline did not curate directions.

1. D-fructose-1,6-bisphosphate D-glyceraldehyde-3-phosphate-lyase (glycerone-phosphate-forming) (MNXR2184_i), EC 4.1.2.13
   D-fructofuranose 1,6-bisphosphate(4-) ⇌ D-glyceraldehyde 3-phosphate + glycerone phosphate  (intracellular)
   Genes: Spea_0791 or MetaCyc_GHG5_831_MONOMER

2. D-glyceraldehyde-3-phosphate:NAD+ oxidoreductase (phosphorylating) (MNXR2549_i), EC 1.2.1.12, 1.2.1.13, 1.2.1.59
   H(+) + NADH(2-) + 3-phosphonato-D-glyceroyl phosphate(4-) ⇌ D-glyceraldehyde 3-phosphate + NAD(+) + phosphate  (intracellular)
   Genes: Spea_0789 or Spea_2104 or Spea_2106 or Spea_3736 or MetaCyc_GHG5_829_MONOMER or MetaCyc_GHG5_2200_MONOMER or MetaCyc_GHG5_2202_MONOMER or MetaCyc_GHG5_3905_MONOMER

3. D-glyceraldehyde-3-phosphate aldose-ketose-isomerase (MNXR5115_i), EC 5.3.1.1
   glycerone phosphate ⇌ D-glyceraldehyde 3-phosphate  (intracellular)
   Genes: Spea_3064 or MetaCyc_GHG5_3209_MONOMER

4. Sedoheptulose-7-phosphate:D-glyceraldehyde-3-phosphate glycolaldehyde transferase (MNXR56324_i), EC 2.2.1.1
   sedoheptulose 7-phosphate(2-) + D-glyceraldehyde 3-phosphate ⇌ D-xylulose 5-phosphate(2-) + D-ribose 5-phosphate  (intracellular)
   Genes: Spea_0788 or MetaCyc_GHG5_828_MONOMER

5. D-ribose-5-phosphate aldose-ketose-isomerase (MNXR55894_i), EC 5.3.1.20, 5.3.1.6
   D-ribulose 5-phosphate(2-) ⇌ D-ribose 5-phosphate  (intracellular)
   Genes: Spea_0816 or MetaCyc_GHG5_856_MONOMER

6. D-Ribulose-5-phosphate 3-epimerase (MNXR4653_i), EC 5.1.3.1
   D-xylulose 5-phosphate(2-) ⇌ D-ribulose 5-phosphate(2-)  (intracellular)
   Genes: Spea_0244 or MetaCyc_GHG5_267_MONOMER

7. ATP:D-ribulose-5-phosphate 1-phosphotransferase (MNXR8268_i), EC 2.7.1.19
   H(+) + D-ribulose 1,5-bisphosphate(4-) + ADP ⇌ D-ribulose 5-phosphate(2-) + ATP  (intracellular)
   Genes: Spea_3507 or MetaCyc_GHG5_3671_MONOMER

8. D-Fructose 6-phosphate:D-glyceraldehyde-3-phosphate glycolaldehyde transferase (MNXR35646_i), EC 2.2.1.1
   D-xylulose 5-phosphate(2-) + D-erythrose 4-phosphate(2-) ⇌ D-glyceraldehyde 3-phosphate + beta-D-fructofuranose 6-phosphate(2-)  (intracellular)
   Genes: Spea_0788 or MetaCyc_GHG5_828_MONOMER

9. D-Xylulose 5-phosphate D-glyceraldehyde-3-phosphate-lyase (adding phosphate; acetyl-phosphate-forming) (MNXR5894_i), EC 4.1.2.22, 4.1.2.9
   H2O + acetyl phosphate(2-) + D-glyceraldehyde 3-phosphate ⇌ D-xylulose 5-phosphate(2-) + phosphate  (intracellular)
   Genes: Spea_1076 or MetaCyc_GHG5_1117_MONOMER

10. D-glyceraldehyde-3-phosphate:NADP+ oxidoreductase (phosphorylating) (MNXR2550_i), EC 1.2.1.13, 1.2.1.59
   H(+) + 3-phosphonato-D-glyceroyl phosphate(4-) + NADPH ⇌ NADP(+) + D-glyceraldehyde 3-phosphate + phosphate  (intracellular)
   Genes: Spea_0789 or Spea_2104 or Spea_2106 or Spea_3736 or MetaCyc_GHG5_3172_MONOMER

11. (S)-Malate:NADP+ oxidoreductase(oxaloacetate-decarboxylating) (MNXR3471_i), EC 1.1.1.38, 1.1.1.39, 1.1.1.40, 4.1.1.3
   CO(2) + pyruvate + NADPH ⇌ NADP(+) + (S)-malate  (intracellular)
   Genes: Spea_3774 or MetaCyc_GHG5_890_MONOMER or MetaCyc_GHG5_3943_MONOMER

12. (S)-malate:NAD+ oxidoreductase (MNXR3464_i), EC 1.1.1.299, 1.1.1.37, 1.1.1.38
   H(+) + NADH(2-) + oxaloacetate ⇌ NAD(+) + (S)-malate  (intracellular)
   Genes: Spea_0850 or MetaCyc_GHG5_1371_MONOMER

13. (S)-malate:NAD+ oxidoreductase (decarboxylating) (MNXR3470_i), EC 1.1.1.38, 1.1.1.39, 1.1.1.40, 4.1.1.3
   NAD(+) + (S)-malate ⇌ NADH(2-) + CO(2) + pyruvate  (intracellular)
   Genes: Spea_3186 or Spea_3774 or MetaCyc_GHG5_890_MONOMER or MetaCyc_GHG5_3350_MONOMER

14. ATP:oxaloacetate carboxy-lyase (transphosphorylating;phosphoenolpyruvate-forming) (MNXR4383_i), EC 4.1.1.49
   CO(2) + ADP + phosphoenolpyruvate ⇌ ATP + oxaloacetate  (intracellular)
   Genes: Spea_0140 or Spea_0225 or MetaCyc_GHG5_146_MONOMER

15. L-Aspartate:2-oxoglutarate aminotransferase (MNXR32641_i), EC 2.6.1.1
   oxaloacetate + L-glutamate ⇌ 2-oxoglutarate + L-aspartate(1-)  (intracellular)
   Genes: Spea_2070 or Spea_2048 or MetaCyc_GHG5_2166_MONOMER or MetaCyc_GHG5_2332_MONOMER

16. L-Alanine:2-oxoglutarate aminotransferase (MNXR32635_i), EC 2.6.1.2
   pyruvate + L-glutamate ⇌ 2-oxoglutarate + L-alanine zwitterion  (intracellular)
   Genes: Spea_2048 or Spea_0350 or Spea_2235 or Spea_2070

17. phosphate:oxaloacetate carboxy-lyase (adding phosphate;phosphoenolpyruvate-forming) (MNXR4381_i), EC 4.1.1.31
   H(+) + oxaloacetate + phosphate ⇌ CO(2) + H2O + phosphoenolpyruvate  (intracellular)
   Genes: Spea_0225 or Spea_0140

18. (S)-malate:NADP+ oxidoreductase (MNXR3468_i), EC 1.1.1.299, 1.1.1.82
   H(+) + oxaloacetate + NADPH ⇌ NADP(+) + (S)-malate  (intracellular)
   Genes: Spea_0850 or MetaCyc_GHG5_890_MONOMER

19. D-Fructose-1,6-bisphosphate 1-phosphohydrolase (MNXR39683_i), EC 3.1.3.11
   H2O + D-fructofuranose 1,6-bisphosphate(4-) ⇌ beta-D-fructofuranose 6-phosphate(2-) + phosphate  (intracellular)
   Genes: Spea_0731 or MetaCyc_GHG5_771_MONOMER

20. Sedoheptulose 1,7-bisphosphate D-glyceraldehyde-3-phosphate-lyase (MNXR2186_i), EC 4.1.2.-, 4.1.2.13
   D-erythrose 4-phosphate(2-) + glycerone phosphate ⇌ sedoheptulose 1,7-bisphosphate(4-)  (intracellular)
   Genes: Spea_0791

21. ATP:3-phospho-D-glycerate 1-phosphotransferase (MNXR4189_i), EC 2.7.2.3
   3-phosphonato-D-glyceroyl phosphate(4-) + ADP ⇌ 3-phospho-D-glycerate + ATP  (intracellular)
   Genes: Spea_0790 or MetaCyc_GHG5_830_MONOMER